One subsystem of Path2Models BMID000000141284, a genome-scale metabolic model of Dehalococcoides sp. (strain BAV1): 2 reactions and 3 genes.
The model assigns no subsystems; reactions are grouped by the KEGG pathway of their KEGG reaction, so a group may be only a fragment of its pathway. Arrows are two-way because the pipeline did not curate directions.

1. L-tyrosine:2-oxoglutarate aminotransferase, EC 2.6.1.1, 2.6.1.5, 2.6.1.57, 2.6.1.9
   2-oxoglutarate + L-tyrosine zwitterion <=> 3-(4-hydroxyphenyl)pyruvate + L-glutamate  (intracellular)
   Genes: DehaBAV1_0762

2. Prephenate:NAD+ oxidoreductase(decarboxylating), EC 1.3.1.12, 1.3.1.43, 1.3.1.52
   prephenate + NAD(+) <=> NADH(2-) + CO(2) + 3-(4-hydroxyphenyl)pyruvate  (intracellular)
   Genes: DehaBAV1_0437 or MetaCyc_GH6D_445_MONOMER

Genes: DehaBAV1_0762, DehaBAV1_0437, MetaCyc_GH6D_445_MONOMER

Subsystem: Novobiocin biosynthesis